# Cardiolipin Biosynthesis CL(11:0/a-15:0/i-21:0/24:0) (SMP0613109)

Organism: Rattus norvegicus
Category: Metabolite Pathway / Metabolic
Propagated by homology from SMP0186385

## Description
Cardiolipin (CL) is an important component of the inner mitochondrial membrane where it constitutes about 20% of the total lipid composition. It is essential for the optimal function of numerous enzymes that are involved in mitochondrial energy metabolism (Wikipedia). Cardiolipin biosynthesis occurs mainly in the mitochondria, but there also exists an alternative synthesis route for CDP-diacylglycerol that takes place in the endoplasmic reticulum. This second route may supplement this pathway. All membrane-localized enzymes are coloured dark green in the image. First, dihydroxyacetone phosphate (or glycerone phosphate) from glycolysis is used by the cytosolic enzyme glycerol-3-phosphate dehydrogenase [NAD(+)] to synthesize sn-glycerol 3-phosphate. Second, the mitochondrial outer membrane enzyme glycerol-3-phosphate acyltransferase esterifies an acyl-group to the sn-1 position of sn-glycerol 3-phosphate to form 1-acyl-sn-glycerol 3-phosphate (lysophosphatidic acid or LPA). Third, the enzyme 1-acyl-sn-glycerol-3-phosphate acyltransferase converts LPA into phosphatidic acid (PA or 1,2-diacyl-sn-glycerol 3-phosphate) by esterifying an acyl-group to the sn-2 position of the glycerol backbone. PA is then transferred to the inner mitochondrial membrane to continue cardiolipin synthesis. Fourth, magnesium-dependent phosphatidate cytidylyltransferase catalyzes the conversion of PA into CDP-diacylglycerol. Fifth, CDP-diacylglycerol--glycerol-3-phosphate 3-phosphatidyltransferase synthesizes phosphatidylglycerophosphate (PGP). Sixth, phosphatidylglycerophosphatase and protein-tyrosine phosphatase dephosphorylates PGP to form phosphatidylglycerol (PG). Last, cardiolipin synthase catalyzes the synthesis of cardiolipin by transferring a phosphatidyl group from a second CDP-diacylglycerol to PG. It requires a divalent metal cation cofactor.

## References
PMID 15057822, PMID 22673903, PMID 15489334, PMID 15632090